combined_model_with_databases_subs (diCenzo-Lab/011_2023_Soybean_FBA), a genome-scale metabolic model of an organism or community that the file does not name: subsystems with one or two reactions (part 3 of 3)

1. Shoot R SPERMINE-SYNTHASE-RXN c
   Shoot_MNXM124 + Shoot_MNXM321 -> Shoot_MNXM150 + Shoot_MNXM1 + Shoot_MNXM408  (cytosol)
   Genes: Shoot_GN7V-58551 or Shoot_GN7V-63457 or Shoot_GN7V-51158 or Shoot_GN7V-59795 or Shoot_GN7V-56283 or Shoot_GN7V-66068
Subsystem: Cysteine and methionine metabolism rn00330 Arginine and proline metabolism rn00480 Glutathione metabolism rn01100 Metabolic pathways

1. Shoot R SUCCINATE-SEMIALDEHYDE-DEHYDROGENASE-RXN m
   Shoot_MNXM172 + Shoot_MNXM2 + Shoot_MNXM8 -> Shoot_MNXM10 + 2 Shoot_MNXM1 + Shoot_MNXM25  (mitochondrion)
   Genes: Shoot_GN7V-65511 or Shoot_GN7V-41607 or Shoot_GN7V-44690 or Shoot_GN7V-45074 or Shoot_GN7V-49336 or Shoot_GN7V-61017
2. Root R SUCCINATE-SEMIALDEHYDE-DEHYDROGENASE-RXN m
   Root_MNXM172 + Root_MNXM2 + Root_MNXM8 -> Root_MNXM10 + 2 Root_MNXM1 + Root_MNXM25  (mitochondrion)
   Genes: Root_GN7V-65511 or Root_GN7V-41607 or Root_GN7V-44690 or Root_GN7V-45074 or Root_GN7V-49336 or Root_GN7V-61017
Subsystem: Alanine, aspartate and glutamate metabolism rn00350 Tyrosine metabolism rn00650 Butanoate metabolism rn00760 Nicotinate and nicotinamide metabolism rn01100 Metabolic pathways rn01120 Microbial metabolism in diverse environments MODULE M00027 GABA (gamma-Aminobutyrate) shunt

1. Shoot R SUCROSE-PHOSPHATASE-RXN c
   Shoot_MNXM1004 + Shoot_MNXM2 -> Shoot_MNXM167 + Shoot_MNXM9  (cytosol)
   Genes: Shoot_GN7V-42351 or Shoot_GN7V-49921 or Shoot_GN7V-57854
2. Bacteroid_PGI
   Bacteroid_MNXM215 <-> Bacteroid_MNXM89621  (cytosol)
   Genes: Bacteroid_blr6758
Subsystem: Starch and sucrose metabolism rn01100 Metabolic pathways rn01110 Biosynthesis of secondary metabolites

1. Shoot R THIAMINASE-RXN c
   Shoot_MNXM2 + Shoot_MNXM322 -> Shoot_MNXM1 + Shoot_MNXM874 + Shoot_MNXM962  (cytosol)
   Genes: Shoot_GN7V-65490 or Shoot_GN7V-66638
Subsystem: Thiamine metabolism rn01100 Metabolic pathways rn01240 Biosynthesis of cofactors

1. Shoot R THREDEHYD-RXN p
   Shoot_MNXM142 -> Shoot_MNXM159 + Shoot_MNXM15  (compartment p)
   Genes: Shoot_GN7V-48749 or Shoot_GN7V-54243
Subsystem: Glycine, serine and threonine metabolism rn00290 Valine, leucine and isoleucine biosynthesis rn01100 Metabolic pathways rn01110 Biosynthesis of secondary metabolites rn01230 Biosynthesis of amino acids MODULE M00570 Isoleucine biosynthesis, threonine => 2-oxobutanoate => isoleucine

1. Shoot R UDP-GLUCURONATE-4-EPIMERASE-RXN c
   Shoot_MNXM87 -> Shoot_MNXM1092  (cytosol)
   Genes: Shoot_GN7V-44136 or Shoot_GN7V-44440 or Shoot_GN7V-46986 or Shoot_GN7V-48449 or Shoot_GN7V-50963 or Shoot_GN7V-54147 or Shoot_GN7V-54528 or Shoot_GN7V-55151 or Shoot_GN7V-57175 or Shoot_GN7V-59747 or Shoot_GN7V-62832
2. Root R UDP-GLUCURONATE-4-EPIMERASE-RXN c
   Root_MNXM87 -> Root_MNXM1092  (cytosol)
   Genes: Root_GN7V-44136 or Root_GN7V-44440 or Root_GN7V-46986 or Root_GN7V-48449 or Root_GN7V-50963 or Root_GN7V-54147 or Root_GN7V-54528 or Root_GN7V-55151 or Root_GN7V-57175 or Root_GN7V-59747 or Root_GN7V-62832
Subsystem: Ascorbate and aldarate metabolism rn00520 Amino sugar and nucleotide sugar metabolism rn00541 O-Antigen nucleotide sugar biosynthesis rn01100 Metabolic pathways rn01240 Biosynthesis of cofactors rn01250 Biosynthesis of nucleotide sugars

1. Shoot R UGD-RXN c
   Shoot_MNXM2 + Shoot_MNXM722710 + 2 Shoot_MNXM8 -> 2 Shoot_MNXM10 + 3 Shoot_MNXM1 + Shoot_MNXM87  (cytosol)
   Genes: Shoot_GN7V-43260 or Shoot_GN7V-43574 or Shoot_GN7V-44081 or Shoot_GN7V-44993 or Shoot_GN7V-48422 or Shoot_GN7V-51057 or Shoot_GN7V-56065 or Shoot_GN7V-56393 or Shoot_GN7V-58857 or Shoot_GN7V-61925
2. Root R UGD-RXN c
   Root_MNXM2 + Root_MNXM722710 + 2 Root_MNXM8 -> 2 Root_MNXM10 + 3 Root_MNXM1 + Root_MNXM87  (cytosol)
   Genes: Root_GN7V-43260 or Root_GN7V-43574 or Root_GN7V-44081 or Root_GN7V-44993 or Root_GN7V-48422 or Root_GN7V-51057 or Root_GN7V-56065 or Root_GN7V-56393 or Root_GN7V-58857 or Root_GN7V-61925
Subsystem: Pentose and glucuronate interconversions rn00053 Ascorbate and aldarate metabolism rn00520 Amino sugar and nucleotide sugar metabolism rn00541 O-Antigen nucleotide sugar biosynthesis rn01100 Metabolic pathways rn01240 Biosynthesis of cofactors rn01250 Biosynthesis of nucleotide sugars MODULE M00014 Glucuronate pathway (uronate pathway) M00129 Ascorbate biosynthesis, animals, glucose-1P => ascorbate

1. Shoot R UREASE-RXN c
   Shoot_MNXM117 + 2 Shoot_MNXM1 + Shoot_MNXM2 -> Shoot_MNXM13 + 2 Shoot_MNXM15  (cytosol)
   Genes: Shoot_GN7V-47082 or Shoot_GN7V-56355 or Shoot_GN7V-60414
2. Root R UREASE-RXN c
   Root_MNXM117 + 2 Root_MNXM1 + Root_MNXM2 -> Root_MNXM13 + 2 Root_MNXM15  (cytosol)
   Genes: Root_GN7V-47082 or Root_GN7V-56355 or Root_GN7V-60414
Subsystem: Arginine biosynthesis rn00230 Purine metabolism rn00791 Atrazine degradation rn01100 Metabolic pathways rn01120 Microbial metabolism in diverse environments

1. Root R 2.4.1.111-RXN c
   Root_MNXM722710 + Root_MNXM880 -> Root_MNXM17 + Root_MNXM1 + Root_MNXM2362  (cytosol)
   Genes: Root_GN7V-42717 or Root_GN7V-55129 or Root_GN7V-46804 or Root_GN7V-42579 or Root_GN7V-53610 or Root_GN7V-41356 or Root_GN7V-58566
Subsystem: Phenylpropanoid biosynthesis rn01110 Biosynthesis of secondary metabolites

1. Root R 4-HYDROXYPHENYLPYRUVATE-DIOXYGENASE-RXN c
   Root_MNXM153 + Root_MNXM4 -> Root_MNXM13 + Root_MNXM345  (cytosol)
   Genes: Root_GN7V-61509 or Root_GN7V-55830 or Root_GN7V-52868
Subsystem: Ubiquinone and other terpenoid-quinone biosynthesis rn00350 Tyrosine metabolism rn01100 Metabolic pathways rn01240 Biosynthesis of cofactors MODULE M00044 Tyrosine degradation, tyrosine => homogentisate

1. Root R PABASYN-RXN p
   Root_MNXM337 + Root_MNXM37 -> Root_MNXM1458 + Root_MNXM89557  (compartment p)
   Genes: Root_GN7V-48385 or Root_GN7V-50284
2. Root R ADCLY-RXN p
   Root_MNXM1458 -> Root_MNXM1 + Root_MNXM23 + Root_MNXM421  (compartment p)
   Genes: Root_GN7V-50730 or Root_GN7V-51044 or Root_GN7V-53933 or Root_GN7V-61985 or Root_GN7V-62312
Subsystem: Folate biosynthesis rn01240 Biosynthesis of cofactors

1. Root R CHOLINE-KINASE-RXN c
   Root_MNXM3 + Root_MNXM90 -> Root_MNXM1 + Root_MNXM229 + Root_MNXM7  (cytosol)
   Genes: Root_GN7V-57620 or Root_GN7V-65354 or Root_GN7V-57349 or Root_GN7V-62726 or Root_G-9861 or Root_G-9860
Subsystem: Teichoic acid biosynthesis rn00564 Glycerophospholipid metabolism rn01100 Metabolic pathways MODULE M00090 Phosphatidylcholine (PC) biosynthesis, choline => PC

1. Root R H2PTEROATESYNTH-RXN m
   Root_MNXM1160 + Root_MNXM421 -> Root_MNXM11 + Root_MNXM722728  (mitochondrion)
2. Root R DIHYDROFOLATESYNTH-RXN m
   Root_MNXM3 + Root_MNXM722728 + Root_MNXM89557 -> Root_MNXM1 + Root_MNXM281 + Root_MNXM7 + Root_MNXM9  (mitochondrion)
   Genes: Root_GN7V-48616 or Root_GN7V-53851
Subsystem: Folate biosynthesis rn01100 Metabolic pathways rn01240 Biosynthesis of cofactors MODULE M00126 Tetrahydrofolate biosynthesis, GTP => THF M00840 Tetrahydrofolate biosynthesis, mediated by ribA and trpF, GTP => THF M00841 Tetrahydrofolate biosynthesis, mediated by PTPS, GTP => THF

1. Root R ETHANOLAMINE-KINASE-RXN c
   Root_MNXM218 + Root_MNXM3 -> Root_MNXM187 + Root_MNXM1 + Root_MNXM7  (cytosol)
   Genes: Root_GN7V-63698 or Root_GN7V-65354 or Root_GN7V-65766 or Root_GN7V-48254 or Root_GN7V-57349 or Root_GN7V-57388 or Root_GN7V-57620 or Root_GN7V-58096 or Root_GN7V-59791 or Root_GN7V-62726
Subsystem: Glycerophospholipid metabolism rn01100 Metabolic pathways MODULE M00092 Phosphatidylethanolamine (PE) biosynthesis, ethanolamine => PE

1. Root R GLUCOKIN-RXN c
   Root_MNXM105 + Root_MNXM3 -> Root_MNXM1 + Root_MNXM508 + Root_MNXM7  (cytosol)
   Genes: Root_GN7V-64116 or Root_GN7V-49301
Subsystem: Starch and sucrose metabolism rn00521 Streptomycin biosynthesis rn00524 Neomycin, kanamycin and gentamicin biosynthesis rn01100 Metabolic pathways rn01110 Biosynthesis of secondary metabolites

1. Root R GLUTAMATE-SYNTHASE-NADH-RXN p
   Root_MNXM10 + Root_MNXM1 + Root_MNXM20 + Root_MNXM37 -> 2 Root_MNXM89557 + Root_MNXM8  (compartment p)
   Genes: Root_GN7V-65341 or Root_GN7V-66680 or Root_GN7V-42819 or Root_GN7V-44822 or Root_GN7V-47186 or Root_GN7V-47993
Subsystem: Alanine, aspartate and glutamate metabolism rn00910 Nitrogen metabolism rn01100 Metabolic pathways rn01110 Biosynthesis of secondary metabolites rn01120 Microbial metabolism in diverse environments

1. Root R GLYCEROL-KIN-RXN c
   Root_MNXM3 + Root_MNXM89612 <-> Root_MNXM1 + Root_MNXM66 + Root_MNXM7  (cytosol)
   Genes: Root_GN7V-66276 or Root_GN7V-41334 or Root_GN7V-47360 or Root_GN7V-63786
Subsystem: Glycerolipid metabolism rn01100 Metabolic pathways

1. Root R GTP-CYCLOHYDRO-I-RXN c
   Root_MNXM2 + Root_MNXM51 -> Root_MNXM1 + Root_MNXM397 + Root_MNXM39  (cytosol)
   Genes: Root_GN7V-46415 or Root_GN7V-48468 or Root_GN7V-49072 or Root_GN7V-50697 or Root_GN7V-55026
Subsystem: Biosynthesis of cofactors

1. Root R H2NEOPTERINALDOL-RXN c
   Root_MNXM162359 -> Root_MNXM349 + Root_MNXM937  (cytosol)
   Genes: Root_GN7V-57113 or Root_GN7V-54689 or Root_GN7V-54421 or Root_GN7V-53607
Subsystem: Folate biosynthesis rn01100 Metabolic pathways rn01240 Biosynthesis of cofactors MODULE M00126 Tetrahydrofolate biosynthesis, GTP => THF M00840 Tetrahydrofolate biosynthesis, mediated by ribA and trpF, GTP => THF

1. Root R H2NEOPTERINP3PYROPHOSPHOHYDRO-RXN c
   Root_MNXM2 + Root_MNXM397 -> Root_MNXM11 + Root_MNXM1645 + Root_MNXM1  (cytosol)
   Genes: Root_GN7V-44698 or Root_GN7V-49923 or Root_GN7V-42032 or Root_GN7V-51401 or Root_GN7V-66322 or Root_GN7V-66737
Subsystem: Folate biosynthesis rn01100 Metabolic pathways rn01240 Biosynthesis of cofactors MODULE M00126 Tetrahydrofolate biosynthesis, GTP => THF

1. Root R H2PTERIDINEPYROPHOSPHOKIN-RXN m
   Root_MNXM3 + Root_MNXM937 -> Root_MNXM1160 + Root_MNXM14 + Root_MNXM1  (mitochondrion)
   Genes: Root_GN7V-55034 or Root_GN7V-46711
Subsystem: Folate biosynthesis rn01100 Metabolic pathways MODULE M00126 Tetrahydrofolate biosynthesis, GTP => THF M00840 Tetrahydrofolate biosynthesis, mediated by ribA and trpF, GTP => THF M00841 Tetrahydrofolate biosynthesis, mediated by PTPS, GTP => THF

1. Root R METHYLCROTONYL-COA-CARBOXYLASE-RXN m
   Root_MNXM389 + Root_MNXM3 + Root_MNXM60 -> Root_MNXM1 + Root_MNXM7 + Root_MNXM91417 + Root_MNXM9  (mitochondrion)
   Genes: Root_GN7V-56179 or Root_GN7V-56544 or Root_GN7V-58981 or Root_GN7V-60185
2. Root R METHYLGLUTACONYL-COA-HYDRATASE-RXN m
   Root_MNXM2 + Root_MNXM91417 -> Root_MNXM197  (mitochondrion)
   Genes: Root_GN7V-49798 or Root_GN7V-54738
Subsystem: Valine, leucine and isoleucine degradation rn01100 Metabolic pathways MODULE M00036 Leucine degradation, leucine => acetoacetate + acetyl-CoA

1. Root R ORNDECARBOX-RXN c
   2 Root_MNXM1 + Root_MNXM89689 -> Root_MNXM118 + Root_MNXM13  (cytosol)
   Genes: Root_GN7V-54723 or Root_GN7V-64072
Subsystem: Arginine and proline metabolism rn00480 Glutathione metabolism rn01100 Metabolic pathways rn01110 Biosynthesis of secondary metabolites MODULE M00134 Polyamine biosynthesis, arginine => ornithine => putrescine

1. Root R PALMITOYL-COA-HYDROLASE-RXN c
   Root_MNXM2 + Root_MNXM88 -> Root_MNXM108 + Root_MNXM12 + Root_MNXM1  (cytosol)
   Genes: Root_GN7V-48260 or Root_GN7V-41313 or Root_GN7V-57436 or Root_GN7V-50073 or Root_GN7V-42376 or Root_GN7V-43006 or Root_GN7V-57552 or Root_GN7V-52860 or Root_GN7V-49212 or Root_GN7V-41437 or Root_GN7V-64961 or Root_GN7V-65754 or Root_GN7V-66073 or Root_GN7V-67245
Subsystem: Fatty acid elongation rn01040 Biosynthesis of unsaturated fatty acids rn01100 Metabolic pathways rn01212 Fatty acid metabolism

1. Root R PEPCARBOXYKIN-RXN c
   Root_MNXM3 + Root_MNXM46 -> Root_MNXM13 + Root_MNXM73 + Root_MNXM7  (cytosol)
   Genes: Root_GN7V-55577 or Root_GN7V-44890 or Root_GN7V-44934 or Root_GN7V-47348 or Root_GN7V-51274 or Root_GN7V-53393 or Root_GN7V-58263 or Root_GN7V-63099
Subsystem: Glycolysis / Gluconeogenesis rn00020 Citrate cycle (TCA cycle) rn00620 Pyruvate metabolism rn00710 Carbon fixation in photosynthetic organisms rn01100 Metabolic pathways rn01110 Biosynthesis of secondary metabolites rn01120 Microbial metabolism in diverse environments rn01200 Carbon metabolism MODULE M00003 Gluconeogenesis, oxaloacetate => fructose-6P M00170 C4-dicarboxylic acid cycle, phosphoenolpyruvate carboxykinase type

1. Root R RXN-13689 c
   Root_MNXM4 + Root_MNXM928 -> Root_MNXM129 + Root_MNXM1 + Root_MNXM22  (cytosol)
   Genes: Root_GN7V-64704 or Root_GN7V-64722 or Root_GN7V-64773 or Root_GN7V-66143 or Root_GN7V-66189 or Root_GN7V-66587 or Root_GN7V-66691 or Root_GN7V-55559
Subsystem: Biosynthesis of cofactors MODULE M00129 Ascorbate biosynthesis, animals, glucose-1P => ascorbate

1. Root R RXN-5647 c
   Root_MNXM229 + Root_MNXM2 -> Root_MNXM90 + Root_MNXM9  (cytosol)
   Genes: Root_GN7V-46444 or Root_GN7V-46090 or Root_GN7V-56475 or Root_GN7V-59272 or Root_GN7V-47792 or Root_GN7V-47565 or Root_GN7V-47076 or Root_GN7V-53102
2. Nodule R RXN-5647 c
   Nodule_MNXM229 + Nodule_MNXM2 -> Nodule_MNXM90 + Nodule_MNXM9  (cytosol)
   Genes: Nodule_GN7V-56475
Subsystem: Glycerophospholipid metabolism rn01100 Metabolic pathways

1. Root R RXN-7948 c
   Root_MNXM187 + Root_MNXM2 -> Root_MNXM218 + Root_MNXM9  (cytosol)
   Genes: Root_GN7V-46444 or Root_GN7V-46090 or Root_GN7V-56475 or Root_GN7V-59272 or Root_GN7V-47792 or Root_GN7V-47565 or Root_GN7V-47076 or Root_GN7V-53102
Subsystem: Glycerophospholipid metabolism

1. Root R RXN-8642 c
   Root_MNXM1289 + Root_MNXM1 -> Root_MNXM13 + Root_MNXM20  (cytosol)
   Genes: Root_GN7V-41191 or Root_GN7V-41964 or Root_GN7V-49349 or Root_GN7V-50896 or Root_GN7V-54368 or Root_GN7V-59138
Subsystem: Citrate cycle (TCA cycle) rn01100 Metabolic pathways rn01110 Biosynthesis of secondary metabolites rn01120 Microbial metabolism in diverse environments rn01210 2-Oxocarboxylic acid metabolism MODULE M00009 Citrate cycle (TCA cycle, Krebs cycle) M00010 Citrate cycle, first carbon oxidation, oxaloacetate => 2-oxoglutarate M00740 Methylaspartate cycle

1. Root R RXN-9623 c
   Root_MNXM108 + Root_MNXM12 + Root_MNXM3 -> Root_MNXM11 + Root_MNXM14 + Root_MNXM88  (cytosol)
   Genes: Root_GN7V-51331 or Root_GN7V-48028 or Root_GN7V-52688 or Root_GN7V-58343 or Root_GN7V-57995 or Root_GN7V-45792 or Root_GN7V-61015 or Root_GN7V-61007 or Root_GN7V-63308 or Root_GN7V-45248 or Root_GN7V-40555 or Root_GN7V-62471 or Root_GN7V-57004 or Root_GN7V-61622 or Root_GN7V-43315 or Root_GN7V-61192 or Root_GN7V-48963 or Root_GN7V-54956 or Root_GN7V-60843 or Root_GN7V-47917 or Root_GN7V-46633 or Root_GN7V-44901 or Root_GN7V-61534 or Root_GN7V-64806
Subsystem: Fatty acid biosynthesis rn00071 Fatty acid degradation rn01100 Metabolic pathways rn01212 Fatty acid metabolism MODULE M00086 beta-Oxidation, acyl-CoA synthesis

1. Root R RXN3O-4157 c
   Root_MNXM23 + Root_MNXM76 <-> Root_MNXM153 + Root_MNXM32  (cytosol)
   Genes: Root_GN7V-64082 or Root_GN7V-42853
2. Nodule R RXN3O-4157 c
   Nodule_MNXM23 + Nodule_MNXM76 <-> Nodule_MNXM153 + Nodule_MNXM32  (cytosol)
   Genes: Nodule_GN7V-64082
Subsystem: Tyrosine metabolism rn00400 Phenylalanine, tyrosine and tryptophan biosynthesis rn01100 Metabolic pathways rn01110 Biosynthesis of secondary metabolites

1. Root R UDPGLUCEPIM-RXN c
   Root_MNXM722710 <-> Root_MNXM89795  (cytosol)
   Genes: Root_GN7V-56430 or Root_GN7V-58897 or Root_GN7V-45419 or Root_GN7V-45421 or Root_GN7V-48594 or Root_GN7V-49454 or Root_GN7V-50619 or Root_GN7V-53848 or Root_GN7V-55110 or Root_GN7V-55652 or Root_GN7V-55682 or Root_GN7V-56988
Subsystem: Galactose metabolism rn00520 Amino sugar and nucleotide sugar metabolism rn00541 O-Antigen nucleotide sugar biosynthesis rn01100 Metabolic pathways rn01250 Biosynthesis of nucleotide sugars MODULE M00632 Galactose degradation, Leloir pathway, galactose => alpha-D-glucose-1P

1. Root R URIDINEKIN-RXN c
   Root_MNXM288 + Root_MNXM3 -> Root_MNXM1 + Root_MNXM7 + Root_MNXM80  (cytosol)
   Genes: Root_GN7V-63635 or Root_GN7V-52699 or Root_GN7V-47017 or Root_GN7V-49186 or Root_GN7V-58870 or Root_GN7V-47528 or Root_GN7V-47502 or Root_GN7V-53561 or Root_GN7V-46864 or Root_GN7V-52110 or Root_GN7V-63915 or Root_GN7V-63396 or Root_GN7V-64050 or Root_GN7V-40850 or Root_GN7V-58923 or Root_GN7V-64660 or Root_GN7V-65041 or Root_GN7V-65555 or Root_GN7V-66031 or Root_GN7V-66545 or Root_GN7V-66851
Subsystem: Pyrimidine metabolism rn01232 Nucleotide metabolism

1. Nodule R 2.6.1.58-RXN c
   Nodule_MNXM23 + Nodule_MNXM97 <-> Nodule_MNXM162242 + Nodule_MNXM32  (cytosol)
   Genes: Nodule_GN7V-64082
Subsystem: Phenylalanine metabolism rn00400 Phenylalanine, tyrosine and tryptophan biosynthesis rn00960 Tropane, piperidine and pyridine alkaloid biosynthesis rn01100 Metabolic pathways rn01110 Biosynthesis of secondary metabolites

1. Nodule R 2.7.1.139-RXN c
   Nodule_MNXM3 + Nodule_MNXM532 -> Nodule_MNXM1 + Nodule_MNXM624 + Nodule_MNXM7  (cytosol)
   Genes: Nodule_GN7V-40928
Subsystem: Inositol phosphate metabolism rn01100 Metabolic pathways

1. Nodule R 3-HYDROXYBUTYRYL-COA-DEHYDROGENASE-RXN c
   Nodule_MNXM133 + Nodule_MNXM1 + Nodule_MNXM6 -> Nodule_MNXM446 + Nodule_MNXM5  (cytosol)
   Genes: Nodule_GN7V-46046
Subsystem: Benzoate degradation rn00650 Butanoate metabolism rn01100 Metabolic pathways rn01120 Microbial metabolism in diverse environments rn01200 Carbon metabolism

1. Nodule R 4.3.1.17-RXN c
   Nodule_MNXM53 -> Nodule_MNXM15 + Nodule_MNXM23  (cytosol)
   Genes: Nodule_GN7V-64301
Subsystem: Glycine, serine and threonine metabolism rn01100 Metabolic pathways rn01110 Biosynthesis of secondary metabolites rn01200 Carbon metabolism rn01230 Biosynthesis of amino acids

1. Nodule R 5.1.1.18-RXN c
   Nodule_MNXM53 -> Nodule_MNXM694  (cytosol)
   Genes: Nodule_GN7V-64301
2. Nodule R DSERDEAM-RXN c
   Nodule_MNXM694 -> Nodule_MNXM15 + Nodule_MNXM23  (cytosol)
   Genes: Nodule_GN7V-64301
Subsystem: Glycine, serine and threonine metabolism rn00470 D-Amino acid metabolism rn01100 Metabolic pathways

1. Nodule R GLUTDEHYD-RXN c
   Nodule_MNXM15 + Nodule_MNXM1 + Nodule_MNXM20 + Nodule_MNXM6 -> Nodule_MNXM2 + Nodule_MNXM5 + Nodule_MNXM89557  (cytosol)
   Genes: Nodule_GN7V-47341
Subsystem: Arginine biosynthesis rn00250 Alanine, aspartate and glutamate metabolism rn00910 Nitrogen metabolism rn01100 Metabolic pathways rn01120 Microbial metabolism in diverse environments rn01200 Carbon metabolism MODULE M00740 Methylaspartate cycle

1. Nodule R HOMOCITRATE-SYNTHASE-RXN c
   Nodule_MNXM1 + Nodule_MNXM20 + Nodule_MNXM21 + Nodule_MNXM2 -> Nodule_MNXM12 + Nodule_MNXM722779  (cytosol)
   Genes: Nodule_GN7V-46155
Subsystem: Lysine biosynthesis rn00620 Pyruvate metabolism rn01100 Metabolic pathways rn01110 Biosynthesis of secondary metabolites rn01120 Microbial metabolism in diverse environments rn01210 2-Oxocarboxylic acid metabolism rn01230 Biosynthesis of amino acids rn01240 Biosynthesis of cofactors MODULE M00030 Lysine biosynthesis, AAA pathway, 2-oxoglutarate => 2-aminoadipate => lysine M00433 Lysine biosynthesis, 2-oxoglutarate => 2-oxoadipate M00608 2-Oxocarboxylic acid chain extension, 2-oxoglutarate => 2-oxoadipate => 2-oxopimelate => 2-oxosuberate

1. Nodule R NAD-KIN-RXN c
   Nodule_MNXM3 + Nodule_MNXM8 -> Nodule_MNXM1 + Nodule_MNXM5 + Nodule_MNXM7  (cytosol)
   Genes: Nodule_GN7V-61303
Subsystem: Nicotinate and nicotinamide metabolism rn01100 Metabolic pathways rn01240 Biosynthesis of cofactors

1. Nodule R RIBOKIN-RXN c
   Nodule_MNXM1 + Nodule_MNXM3224 + Nodule_MNXM3 -> Nodule_MNXM15900 + Nodule_MNXM7  (cytosol)
   Genes: Nodule_GN7V-59726
Subsystem: Pentose phosphate pathway rn01100 Metabolic pathways

1. Nodule R RXN-10814 c
   Nodule_MNXM20 + Nodule_MNXM97 <-> Nodule_MNXM162242 + Nodule_MNXM89557  (cytosol)
Subsystem: Phenylalanine metabolism rn00400 Phenylalanine, tyrosine and tryptophan biosynthesis rn00960 Tropane, piperidine and pyridine alkaloid biosynthesis rn01100 Metabolic pathways rn01110 Biosynthesis of secondary metabolites rn01210 2-Oxocarboxylic acid metabolism rn01230 Biosynthesis of amino acids MODULE M00024 Phenylalanine biosynthesis, chorismate => phenylpyruvate => phenylalanine

1. Nodule R RXN-11662 c
   Nodule_MNXM446 + Nodule_MNXM8 <-> Nodule_MNXM10 + Nodule_MNXM133 + Nodule_MNXM1  (cytosol)
   Genes: Nodule_GN7V-46046
2. Bacteroid_HACD1
   Bacteroid_MNXM446 + Bacteroid_MNXM8 <-> Bacteroid_MNXM10 + Bacteroid_MNXM133 + Bacteroid_MNXM1  (cytosol)
   Genes: Bacteroid_blr1160
Subsystem: Fatty acid degradation rn00310 Lysine degradation rn00380 Tryptophan metabolism rn00650 Butanoate metabolism rn00720 Carbon fixation pathways in prokaryotes rn01100 Metabolic pathways rn01110 Biosynthesis of secondary metabolites rn01120 Microbial metabolism in diverse environments rn01200 Carbon metabolism rn01212 Fatty acid metabolism MODULE M00032 Lysine degradation, lysine => saccharopine => acetoacetyl-CoA M00087 beta-Oxidation M00374 Dicarboxylate-hydroxybutyrate cycle M00375 Hydroxypropionate-hydroxybutylate cycle M00957 Lysine degradation, bacteria, L-lysine => glutarate => succinate/acetyl-CoA

1. Nodule R RXN-6383 m
   Nodule_MNXM2 + Nodule_MNXM650 -> Nodule_MNXM1263  (mitochondrion)
Subsystem: beta-Alanine metabolism rn00640 Propanoate metabolism rn00720 Carbon fixation pathways in prokaryotes rn01100 Metabolic pathways rn01120 Microbial metabolism in diverse environments rn01200 Carbon metabolism MODULE M00013 Malonate semialdehyde pathway, propanoyl-CoA => acetyl-CoA M00375 Hydroxypropionate-hydroxybutylate cycle M00376 3-Hydroxypropionate bi-cycle

1. Nodule R RXN-8730 c
   Nodule_MNXM2 + Nodule_MNXM624 -> Nodule_MNXM532 + Nodule_MNXM9  (cytosol)
   Genes: Nodule_GN7V-60790
Subsystem: Inositol phosphate metabolism rn01100 Metabolic pathways MODULE M00131 Inositol phosphate metabolism, Ins(1,3,4,5)P4 => Ins(1,3,4)P3 => myo-inositol

1. Nodule R TYROSINE-AMINOTRANSFERASE-RXN c
   Nodule_MNXM20 + Nodule_MNXM76 <-> Nodule_MNXM153 + Nodule_MNXM89557  (cytosol)
   Genes: Nodule_GN7V-64082
Subsystem: Ubiquinone and other terpenoid-quinone biosynthesis rn00350 Tyrosine metabolism rn00400 Phenylalanine, tyrosine and tryptophan biosynthesis rn00401 Novobiocin biosynthesis rn00950 Isoquinoline alkaloid biosynthesis rn01100 Metabolic pathways rn01110 Biosynthesis of secondary metabolites rn01210 2-Oxocarboxylic acid metabolism rn01230 Biosynthesis of amino acids MODULE M00025 Tyrosine biosynthesis, chorismate => HPP => tyrosine M00044 Tyrosine degradation, tyrosine => homogentisate

1. Bacteroid_ACALD
   Bacteroid_MNXM12 + Bacteroid_MNXM75 + Bacteroid_MNXM8 <-> Bacteroid_MNXM10 + Bacteroid_MNXM1 + Bacteroid_MNXM21  (cytosol)
Subsystem: Phenylalanine metabolism rn00362 Benzoate degradation rn00620 Pyruvate metabolism rn00621 Dioxin degradation rn00622 Xylene degradation rn01100 Metabolic pathways rn01120 Microbial metabolism in diverse environments rn01220 Degradation of aromatic compounds MODULE M00545 Trans-cinnamate degradation, trans-cinnamate => acetyl-CoA M00569 Catechol meta-cleavage, catechol => acetyl-CoA / 4-methylcatechol => propanoyl-CoA

1. Bacteroid_ADSK
   Bacteroid_MNXM287 + Bacteroid_MNXM3 -> Bacteroid_MNXM1 + Bacteroid_MNXM49 + Bacteroid_MNXM7  (cytosol)
   Genes: Bacteroid_bll1475
Subsystem: Purine metabolism rn00920 Sulfur metabolism rn01100 Metabolic pathways rn01120 Microbial metabolism in diverse environments MODULE M00176 Assimilatory sulfate reduction, sulfate => H2S

1. Bacteroid_ALASm
   Bacteroid_MNXM1 + Bacteroid_MNXM29 + Bacteroid_MNXM92 -> Bacteroid_MNXM12 + Bacteroid_MNXM13 + Bacteroid_MNXM405  (cytosol)
   Genes: Bacteroid_bll1200
Subsystem: Glycine, serine and threonine metabolism rn00860 Porphyrin metabolism rn01100 Metabolic pathways rn01110 Biosynthesis of secondary metabolites rn01240 Biosynthesis of cofactors MODULE M00868 Heme biosynthesis, animals and fungi, glycine => heme

1. Bacteroid_BDH
   Bacteroid_MNXM10 + Bacteroid_MNXM154 <-> Bacteroid_MNXM663 + Bacteroid_MNXM8  (cytosol)
   Genes: Bacteroid_blr1488
Subsystem: Butanoate metabolism rn01100 Metabolic pathways MODULE M00088 Ketone body biosynthesis, acetyl-CoA => acetoacetate/3-hydroxybutyrate/acetone

1. Bacteroid_DMALRED
   Bacteroid_MNXM33 + Bacteroid_MNXM98 <-> 2 Bacteroid_MNXM1 + Bacteroid_MNXM38 + Bacteroid_MNXM46  (cytosol)
   Genes: Bacteroid_bll0284
Subsystem: Pyruvate metabolism

1. Bacteroid_ICDHyr
   Bacteroid_MNXM5 + Bacteroid_MNXM89661 <-> Bacteroid_MNXM13 + Bacteroid_MNXM20 + Bacteroid_MNXM6  (cytosol)
   Genes: Bacteroid_blr5747
Subsystem: Glutathione metabolism rn00720 Carbon fixation pathways in prokaryotes rn01100 Metabolic pathways rn01120 Microbial metabolism in diverse environments rn01200 Carbon metabolism rn01210 2-Oxocarboxylic acid metabolism rn01230 Biosynthesis of amino acids MODULE M00009 Citrate cycle (TCA cycle, Krebs cycle) M00010 Citrate cycle, first carbon oxidation, oxaloacetate => 2-oxoglutarate M00173 Reductive citrate cycle (Arnon-Buchanan cycle)

1. Bacteroid_MALT
   Bacteroid_MNXM165 + Bacteroid_MNXM2 -> 2 Bacteroid_glc_A  (cytosol)
   Genes: Bacteroid_blr0901
Subsystem: Starch and sucrose metabolism rn01100 Metabolic pathways

1. Bacteroid_MME
   Bacteroid_MNXM89955 <-> Bacteroid_MNXM608  (cytosol)
   Genes: Bacteroid_bll4901
Subsystem: Valine, leucine and isoleucine degradation rn00630 Glyoxylate and dicarboxylate metabolism rn00640 Propanoate metabolism rn00720 Carbon fixation pathways in prokaryotes rn01100 Metabolic pathways rn01120 Microbial metabolism in diverse environments rn01200 Carbon metabolism MODULE M00373 Ethylmalonyl pathway M00375 Hydroxypropionate-hydroxybutylate cycle M00376 3-Hydroxypropionate bi-cycle M00741 Propanoyl-CoA metabolism, propanoyl-CoA => succinyl-CoA

1. Bacteroid_PDH
   Bacteroid_MNXM12 + Bacteroid_MNXM23 + Bacteroid_MNXM8 -> Bacteroid_MNXM10 + Bacteroid_MNXM13 + Bacteroid_MNXM21  (cytosol)
   Genes: (Bacteroid_bll4782 and Bacteroid_bll4783 and (Bacteroid_blr3720)) and (Bacteroid_bll4779) and (Bacteroid_blr3722)
Subsystem: Metabolic pathways rn01110 Biosynthesis of secondary metabolites rn01120 Microbial metabolism in diverse environments rn01200 Carbon metabolism MODULE M00307 Pyruvate oxidation, pyruvate => acetyl-CoA

1. Bacteroid_PFK
   Bacteroid_MNXM3 + Bacteroid_MNXM89621 -> Bacteroid_MNXM1 + Bacteroid_MNXM7 + Bacteroid_MNXM90006  (cytosol)
   Genes: Bacteroid_blr4659
Subsystem: Methane metabolism rn01100 Metabolic pathways rn01120 Microbial metabolism in diverse environments rn01200 Carbon metabolism MODULE M00345 Formaldehyde assimilation, ribulose monophosphate pathway

1. Bacteroid_PPCOAC
   Bacteroid_MNXM3 + Bacteroid_MNXM60 + Bacteroid_MNXM86 -> Bacteroid_MNXM1 + Bacteroid_MNXM7 + Bacteroid_MNXM89955 + Bacteroid_MNXM9  (cytosol)
   Genes: Bacteroid_bll5267 and Bacteroid_bll5356
Subsystem: Valine, leucine and isoleucine degradation rn00630 Glyoxylate and dicarboxylate metabolism rn00640 Propanoate metabolism rn00720 Carbon fixation pathways in prokaryotes rn01100 Metabolic pathways rn01110 Biosynthesis of secondary metabolites rn01120 Microbial metabolism in diverse environments rn01200 Carbon metabolism MODULE M00373 Ethylmalonyl pathway M00375 Hydroxypropionate-hydroxybutylate cycle M00376 3-Hydroxypropionate bi-cycle M00741 Propanoyl-CoA metabolism, propanoyl-CoA => succinyl-CoA

1. Bacteroid_RPI
   Bacteroid_MNXM15900 <-> Bacteroid_MNXM145 + 2 Bacteroid_MNXM1  (cytosol)
   Genes: Bacteroid_blr3755
Subsystem: Pentose phosphate pathway rn00710 Carbon fixation in photosynthetic organisms rn01100 Metabolic pathways rn01110 Biosynthesis of secondary metabolites rn01120 Microbial metabolism in diverse environments rn01200 Carbon metabolism rn01230 Biosynthesis of amino acids MODULE M00004 Pentose phosphate pathway (Pentose phosphate cycle) M00007 Pentose phosphate pathway, non-oxidative phase, fructose 6P => ribose 5P M00165 Reductive pentose phosphate cycle (Calvin cycle) M00167 Reductive pentose phosphate cycle, glyceraldehyde-3P => ribulose-5P M00580 Pentose phosphate pathway, archaea, fructose 6P => ribose 5P

1. Shoot UREIDOGLYCOLATE-LYASE-RXN c
   Shoot_MNXM490 <-> Shoot_MNXM117 + Shoot_MNXM69  (cytosol)
2. Root UREIDOGLYCOLATE-LYASE-RXN c
   Root_MNXM490 <-> Root_MNXM117 + Root_MNXM69  (cytosol)
Subsystem: Purine metabolism rn01100 Metabolic pathways